Terpenoid backbone biosynthesis in Owenweeksia hongkongensis DSM 17368
Subsystem of KBase model GCF_000236705.1, a genome-scale metabolic model of Owenweeksia hongkongensis DSM 17368. It holds 10 reactions and 5 genes.
The model file names no subsystems; reactions are grouped by the subsystem or pathway that their identifiers have in BiGG, VMH, KEGG or MetaCyc, so a group may be only a fragment of its pathway.

- 2 NADPH + 2 H+ + HMG-CoA -> 2 NADP + CoA + Mevalonic acid in the cytosol. (R)-Mevalonate:NADP+ oxidoreductase (CoA acylating) (EC 1.1.1.34), no gene assigned.
- ATP + Mevalonic acid <-> ADP + H+ + 5-phosphomevalonate in the cytosol. ATP:(R)-mevalonate 5-phosphotransferase (EC 2.7.1.36), encoded by OWEHO_RS09195.
- ATP + H+ + 5-phosphomevalonate -> ADP + 5-diphosphomevalonate in the cytosol. ATP:(R)-5-phosphomevalonate phosphotransferase (EC 2.7.4.2), no gene assigned.
- ATP + 5-diphosphomevalonate -> ADP + Phosphate + CO2 + Isopentenyldiphosphate in the cytosol. ATP:(R)-5-diphosphomevalonate carboxy-lyase (adding ATP; isopentenyl-diphosphate-forming) (EC 4.1.1.33), encoded by OWEHO_RS09200.
- Isopentenyldiphosphate + Farnesyldiphosphate -> PPi + H+ + Geranylgeranyl diphosphate in the cytosol. trans,trans-Farnesyl-diphosphate:isopentenyl-diphosphate farnesyltranstransferase (EC 2.5.1.29), encoded by OWEHO_RS09955.
- Isopentenyldiphosphate <-> DMAPP in the cytosol. Isopentenyl-diphosphate delta3-delta2-isomerase (EC 5.3.3.2), encoded by OWEHO_RS17500.
- Isopentenyldiphosphate + DMAPP -> PPi + H+ + Geranyldiphosphate in the cytosol. Dimethylallyl-diphosphate:isopentenyl-diphosphate (EC 2.5.1.1), encoded by OWEHO_RS09955.
- Isopentenyldiphosphate + Geranyldiphosphate -> PPi + H+ + Farnesyldiphosphate in the cytosol. Geranyl-diphosphate:isopentenyl-diphosphate geranyltrans-transferase (EC 2.5.1.10), encoded by OWEHO_RS09955.
- 8 Isopentenyldiphosphate + Farnesyldiphosphate <-> 8 PPi + 8 H+ + Bactoprenyl diphosphate in the cytosol. Undecaprenyl diphosphate synthase (EC 2.5.1.31), encoded by OWEHO_RS13695.
- 3 Isopentenyldiphosphate + Farnesyldiphosphate -> 3 PPi + 3 H+ + all-trans-Hexaprenyl diphosphate in the cytosol. (2E,6E)-farnesyl-diphosphate:isopentenyl-diphosphate farnesyltranstransferase (adding 3 isopentenyl units) (EC 2.5.1.83), no gene assigned.

Genes: OWEHO_RS09955, OWEHO_RS17500, OWEHO_RS09200, OWEHO_RS09195, OWEHO_RS13695